Microbial metabolism in diverse environments - Clostridium pasteurianum DSM 525 = ATCC 6013 (part 1 of 2)
KEGG pathway cpat01120
Organism: Clostridium pasteurianum DSM 525 = ATCC 6013 (Prokaryotes > Bacteria > Clostridia > Clostridium)
Projected from a reference pathway through KEGG orthologs, so not all of it need apply to this organism.
Class: Pathway map

[Pentose phosphate pathway, non-oxidative phase, fructose-6P => ribose-5P (module M00007, complete in this genome)]
Step 1: D-Fructose 6-phosphate + D-Glyceraldehyde 3-phosphate <=> D-Erythrose 4-phosphate + D-Xylulose 5-phosphate (R01067, EC 2.2.1.1). Catalysed by transketolase: CLPA_c08240, CLPA_c08250, CLPA_c27870, CLPA_c27880, tkt (CLPA_c35820).
Step 2: D-Erythrose 4-phosphate + D-Fructose 6-phosphate <=> Sedoheptulose 7-phosphate + D-Glyceraldehyde 3-phosphate. Sedoheptulose 7-phosphate + D-Glyceraldehyde 3-phosphate <=> D-Erythrose 4-phosphate + D-Fructose 6-phosphate (R08575, EC 2.2.1.2). Catalysed by transaldolase: tal (CLPA_c08260).
Step 3: Sedoheptulose 7-phosphate + D-Glyceraldehyde 3-phosphate <=> D-Ribose 5-phosphate + D-Xylulose 5-phosphate (R01641, EC 2.2.1.1). Catalysed by transketolase: CLPA_c08240, CLPA_c08250, CLPA_c27870, CLPA_c27880, tkt.
Step 4: D-Xylulose 5-phosphate <=> D-Ribulose 5-phosphate. D-Ribulose 5-phosphate <=> D-Xylulose 5-phosphate (R01529, EC 5.1.3.1). Catalysed by ribulose-phosphate 3-epimerase: rpe (CLPA_c20970).
Step 5: D-Ribulose 5-phosphate <=> D-Ribose 5-phosphate. D-Ribose 5-phosphate <=> D-Ribulose 5-phosphate (R01056, EC 5.3.1.6). Catalysed by ribose 5-phosphate isomerase A: rpiA (CLPA_c28020); ribose 5-phosphate isomerase B: rpiB1 (CLPA_c02710), rpiB2 (CLPA_c32120).

[Phosphate acetyltransferase-acetate kinase pathway, acetyl-CoA => acetate (module M00579, complete in this genome)]
Step 1: Acetyl-CoA <=> Acetyl phosphate. Acetyl-CoA + Orthophosphate <=> CoA + Acetyl phosphate (R00230, EC 2.3.1.8). Catalysed by phosphate acetyltransferase: pta (CLPA_c20830).
Step 2: Acetyl phosphate <=> Acetate. ATP + Acetate <=> ADP + Acetyl phosphate (R00315, EC 2.7.2.1). Catalysed by acetate kinase: ackA (CLPA_c20820).

[Reductive pentose phosphate cycle (Calvin cycle) (module M00165, partly present)]
Step 1: CO2 + D-Ribulose 1,5-bisphosphate <=> 3-Phospho-D-glycerate. Reaction R00024. No gene is listed for this step.
Step 2: 3-Phospho-D-glycerate <=> 3-Phospho-D-glyceroyl phosphate. ATP + 3-Phospho-D-glycerate <=> ADP + 3-Phospho-D-glyceroyl phosphate (R01512, EC 2.7.2.3). Catalysed by phosphoglycerate kinase: pgk (CLPA_c28190).
Step 3: 3-Phospho-D-glyceroyl phosphate <=> D-Glyceraldehyde 3-phosphate. D-Glyceraldehyde 3-phosphate + Orthophosphate + NAD+ <=> 3-Phospho-D-glyceroyl phosphate + NADH + H+ (R01061, EC 1.2.1.12). Catalysed by glyceraldehyde 3-phosphate dehydrogenase (phosphorylating): gapA1 (CLPA_c11240), gap (CLPA_c28200).
Step 4: D-Glyceraldehyde 3-phosphate <=> Glycerone phosphate (R01015, EC 5.3.1.1). Catalysed by triosephosphate isomerase (TIM): tpiA (CLPA_c28180).
Step 5: D-Glyceraldehyde 3-phosphate + Glycerone phosphate <=> D-Fructose 1,6-bisphosphate. D-Fructose 1,6-bisphosphate <=> Glycerone phosphate + D-Glyceraldehyde 3-phosphate (R01068, EC 4.1.2.13). Catalysed by fructose-bisphosphate aldolase, class II: iolJ (CLPA_c10910), fba (CLPA_c13070).
Step 6: D-Fructose 1,6-bisphosphate <=> D-Fructose 6-phosphate. D-Fructose 1,6-bisphosphate + H2O <=> D-Fructose 6-phosphate + Orthophosphate (R00762, EC 3.1.3.11). Catalysed by fructose-1,6-bisphosphatase II: glpX (CLPA_c26210); fructose-1,6-bisphosphatase III: fbp (CLPA_c14760).
Step 7: D-Fructose 6-phosphate + D-Glyceraldehyde 3-phosphate <=> D-Erythrose 4-phosphate + D-Xylulose 5-phosphate. Reaction R01067 (CLPA_c08240, CLPA_c08250, CLPA_c27870, CLPA_c27880, tkt), as in step 1 of module M00007.
Step 8: D-Erythrose 4-phosphate + Glycerone phosphate <=> Sedoheptulose 1,7-bisphosphate. Sedoheptulose 1,7-bisphosphate <=> Glycerone phosphate + D-Erythrose 4-phosphate (R01829, EC 4.1.2.13). Catalysed by fructose-bisphosphate aldolase, class II: iolJ, fba.
Step 9: From the product of step 7: D-Erythrose 4-phosphate + D-Fructose 6-phosphate <=> Sedoheptulose 7-phosphate + D-Glyceraldehyde 3-phosphate. Reaction R08575 (tal), as in step 2 of module M00007.
Step 10: From the product of step 8: Sedoheptulose 1,7-bisphosphate <=> Sedoheptulose 7-phosphate. Reaction R01845. No gene is listed for this step.
Step 11: Sedoheptulose 7-phosphate + D-Glyceraldehyde 3-phosphate <=> D-Ribose 5-phosphate + D-Xylulose 5-phosphate. Reaction R01641 (CLPA_c08240, CLPA_c08250, CLPA_c27870, CLPA_c27880, tkt), as in step 3 of module M00007.
Step 12: D-Ribose 5-phosphate <=> D-Ribulose 5-phosphate. Reaction R01056 (rpiA, rpiB1, rpiB2), as in step 5 of module M00007.
Step 13: From the product of step 11: D-Xylulose 5-phosphate <=> D-Ribulose 5-phosphate. Reaction R01529 (rpe), as in step 4 of module M00007.
Step 14: D-Ribulose 5-phosphate <=> D-Ribulose 1,5-bisphosphate. Reaction R01523. No gene is listed for this step.

[Pentose phosphate pathway (Pentose phosphate cycle) (module M00004, partly present)]
Step 1: beta-D-Glucose 6-phosphate <=> D-Glucono-1,5-lactone 6-phosphate. Reaction R02736 or R10907. No gene is listed for this step.
Step 2: D-Glucono-1,5-lactone 6-phosphate <=> 6-Phospho-D-gluconate. Reaction R02035. No gene is listed for this step.
Step 3: 6-Phospho-D-gluconate <=> D-Ribulose 5-phosphate. Reaction R01528 or R10221. No gene is listed for this step.
Step 4: D-Ribulose 5-phosphate <=> D-Xylulose 5-phosphate. Reaction R01529 (rpe), as in step 4 of module M00007.
Step 5: From the product of step 3: D-Ribulose 5-phosphate <=> D-Ribose 5-phosphate. Reaction R01056 (rpiA, rpiB1, rpiB2), as in step 5 of module M00007.
Step 6: D-Ribose 5-phosphate + D-Xylulose 5-phosphate <=> Sedoheptulose 7-phosphate + D-Glyceraldehyde 3-phosphate. Reaction R01641 (CLPA_c08240, CLPA_c08250, CLPA_c27870, CLPA_c27880, tkt), as in step 3 of module M00007.
Step 7: Sedoheptulose 7-phosphate + D-Glyceraldehyde 3-phosphate <=> D-Erythrose 4-phosphate + D-Fructose 6-phosphate. Reaction R08575 (tal), as in step 2 of module M00007.
Step 8: D-Erythrose 4-phosphate + D-Xylulose 5-phosphate <=> D-Fructose 6-phosphate + D-Glyceraldehyde 3-phosphate. Reaction R01067 (CLPA_c08240, CLPA_c08250, CLPA_c27870, CLPA_c27880, tkt), as in step 1 of module M00007.
Step 9: D-Fructose 6-phosphate <=> alpha-D-Glucose 6-phosphate. alpha-D-Glucose 6-phosphate <=> D-Fructose 6-phosphate (R13199, EC 5.3.1.9). Catalysed by glucose-6-phosphate isomerase: pgi1 (CLPA_c28800), pgi2 (CLPA_c36040).
Step 10: alpha-D-Glucose 6-phosphate <=> beta-D-Glucose 6-phosphate (R02739, EC 5.3.1.9). Catalysed by glucose-6-phosphate isomerase: pgi1, pgi2.

[Ascorbate degradation, ascorbate => D-xylulose-5P (module M00550, partly present)]
Step 1: Ascorbate <=> L-Ascorbate 6-phosphate. Protein N(pi)-phospho-L-histidine + Ascorbate <=> Protein histidine + L-Ascorbate 6-phosphate (R07671, EC 2.7.1.194). Catalysed by ascorbate PTS system EIIA or EIIAB component: CLPA_c08170; ascorbate PTS system EIIB component: CLPA_c08200; ascorbate PTS system EIIC component: ulaA (CLPA_c08180).
Step 2: L-Ascorbate 6-phosphate <=> 3-Dehydro-L-gulonate 6-phosphate. L-Ascorbate 6-phosphate + H2O <=> 3-Dehydro-L-gulonate 6-phosphate (R07677, EC 3.1.1.-). Catalysed by L-ascorbate 6-phosphate lactonase: ulaG (CLPA_c08160).
Step 3: 3-Dehydro-L-gulonate 6-phosphate <=> L-Xylulose 5-phosphate. Reaction R07125. No gene is listed for this step.
Step 4: L-Xylulose 5-phosphate <=> L-Ribulose 5-phosphate. L-Ribulose 5-phosphate <=> L-Xylulose 5-phosphate (R03244, EC 5.1.3.22). Catalysed by L-ribulose-5-phosphate 3-epimerase: ulaE (CLPA_c08230).
Step 5: L-Ribulose 5-phosphate <=> D-Xylulose 5-phosphate (R05850, EC 5.1.3.4). Catalysed by L-ribulose-5-phosphate 4-epimerase: araD (CLPA_c08220).

[Semi-phosphorylative Entner-Doudoroff pathway, gluconate => glycerate-3P (module M00308, partly present)]
Step 1: D-Gluconic acid <=> 2-Dehydro-3-deoxy-D-gluconate. Reaction R01538. No gene is listed for this step.
Step 2: 2-Dehydro-3-deoxy-D-gluconate <=> 2-Dehydro-3-deoxy-6-phospho-D-gluconate. ATP + 2-Dehydro-3-deoxy-D-gluconate <=> ADP + 2-Dehydro-3-deoxy-6-phospho-D-gluconate (R01541, EC 2.7.1.45). Catalysed by 2-dehydro-3-deoxygluconokinase: CLPA_c40130.
Step 3: 2-Dehydro-3-deoxy-6-phospho-D-gluconate <=> D-Glyceraldehyde 3-phosphate + Pyruvate (R05605, EC 4.1.2.14). Catalysed by 2-dehydro-3-deoxyphosphogluconate aldolase / (4S)-4-hydroxy-2-oxoglutarate aldolase: CLPA_c05950, kdgA (CLPA_c40140).
Step 4: D-Glyceraldehyde 3-phosphate <=> 3-Phospho-D-glyceroyl phosphate. Reaction R01061 (gapA1, gap), as in step 3 of module M00165.
Step 5: 3-Phospho-D-glyceroyl phosphate <=> 3-Phospho-D-glycerate. Reaction R01512 (pgk), as in step 2 of module M00165.

[Assimilatory sulfate reduction, sulfate => H2S (module M00176, partly present)]
Step 1: Sulfate <=> Adenylyl sulfate. ATP + Sulfate <=> Diphosphate + Adenylyl sulfate (R00529, EC 2.7.7.4). Catalysed by bifunctional enzyme CysN/CysC: cysNC (CLPA_c35200); sulfate adenylyltransferase subunit 2: cysD (CLPA_c35210).
Step 2: Adenylyl sulfate <=> 3'-Phosphoadenylyl sulfate. ATP + Adenylyl sulfate <=> ADP + 3'-Phosphoadenylyl sulfate (R00509, EC 2.7.1.25). Catalysed by adenylylsulfate kinase: cysC (CLPA_c35270); bifunctional enzyme CysN/CysC: cysNC.
Step 3: 3'-Phosphoadenylyl sulfate <=> Sulfite. Reaction R02021. No gene is listed for this step.
Step 4: Sulfite <=> Hydrogen sulfide. Hydrogen sulfide + 6 Oxidized ferredoxin + 3 H2O <=> Sulfite + 6 Reduced ferredoxin + 6 H+ (R00859, EC 1.8.7.1). Catalysed by sulfite reductase (ferredoxin): sir2 (CLPA_c35290).

[Further reactions]
Acetyl-CoA <=> Malonyl-CoA. ATP + Acetyl-CoA + HCO3- <=> ADP + Orthophosphate + Malonyl-CoA (R00742, EC 6.4.1.2). Catalysed by acetyl-CoA carboxylase, biotin carboxylase subunit: accC1 (CLPA_c39560); acetyl-CoA carboxylase carboxyl transferase subunit alpha: accA (CLPA_c39540); acetyl-CoA carboxylase carboxyl transferase subunit beta: accD (CLPA_c39550); acetyl-CoA carboxylase biotin carboxyl carrier protein: CLPA_c39580.
Fumarate <=> (S)-Malate. (S)-Malate <=> Fumarate + H2O (R01082, EC 4.2.1.2). Catalysed by fumarate hydratase subunit alpha: CLPA_c36350; fumarate hydratase subunit beta: fumB (CLPA_c36340).
Acetoacetyl-CoA <=> Acetyl-CoA. 2 Acetyl-CoA <=> CoA + Acetoacetyl-CoA (R00238, EC 2.3.1.9). Catalysed by acetyl-CoA C-acetyltransferase: thlA1 (CLPA_c08620), thlA2 (CLPA_c35710).
4-Hydroxy-2-oxopentanoate <=> Pyruvate + Acetaldehyde. Acetaldehyde + Pyruvate <=> 4-Hydroxy-2-oxopentanoate (R00750, EC 4.1.3.39). Catalysed by 4-hydroxy 2-oxovalerate aldolase: CLPA_c12010.
Acetaldehyde <=> Acetyl-CoA. Acetaldehyde + CoA + NAD+ <=> Acetyl-CoA + NADH + H+ (R00228, EC 1.2.1.10). Catalysed by acetaldehyde dehydrogenase / alcohol dehydrogenase: adhE1 (CLPA_c05730), adhE2 (CLPA_c15160), adhE3 (CLPA_c15660), adhE4 (CLPA_c28930).
Acetyl-CoA <=> Pyruvate. 2 Reduced ferredoxin + Acetyl-CoA + CO2 + 2 H+ <=> 2 Oxidized ferredoxin + Pyruvate + CoA (R01196, EC 1.2.7.1). Catalysed by pyruvate-ferredoxin/flavodoxin oxidoreductase: nifJ1 (CLPA_c05140), nifJ2 (CLPA_c17490), nifJ3 (CLPA_c17500).
Acetyl-CoA <=> Pyruvate. Pyruvate + CoA + Oxidized flavodoxin <=> Acetyl-CoA + CO2 + Reduced flavodoxin (R10866, EC 1.2.8.1). Catalysed by pyruvate-ferredoxin/flavodoxin oxidoreductase: nifJ1, nifJ2, nifJ3.
Pyruvate <=> Phosphoenolpyruvate. ATP + Pyruvate + Orthophosphate <=> AMP + Phosphoenolpyruvate + Diphosphate (R00206, EC 2.7.9.1). Catalysed by pyruvate, orthophosphate dikinase: ppdK (CLPA_c22930).
Pyruvate <=> Oxaloacetate. ATP + Pyruvate + HCO3- <=> ADP + Orthophosphate + Oxaloacetate (R00344, EC 6.4.1.1). Catalysed by pyruvate carboxylase: pyc (CLPA_c35860).
(R)-3-Hydroxybutanoyl-CoA <=> Crotonoyl-CoA. (R)-3-Hydroxybutanoyl-CoA <=> Crotonoyl-CoA + H2O (R03027, EC 4.2.1.55). Catalysed by 3-hydroxybutyryl-CoA dehydratase: croR (CLPA_c39950).
Oxaloacetate + Acetyl-CoA <=> Citrate. Citrate + CoA <=> Acetyl-CoA + H2O + Oxaloacetate (R00351, EC 2.3.3.3). Catalysed by citrate (Re)-synthase: leuA2 (CLPA_c14670).
2-Oxoglutarate <=> L-Glutamate. L-Glutamate + NADP+ + H2O <=> 2-Oxoglutarate + Ammonia + NADPH + H+ (R00248, EC 1.4.1.13). Catalysed by glutamate synthase (NADPH) large chain: gltB (CLPA_c21570); glutamate synthase (NADPH) small chain: gltD (CLPA_c21560), sudA (CLPA_c28570).
5-Aminopentanoate <=> 5-Oxopentanoate. 5-Aminopentanoate + 2-Oxoglutarate <=> 5-Oxopentanoate + L-Glutamate (R02274, EC 2.6.1.48). Catalysed by 4-aminobutyrate aminotransferase / (S)-3-amino-2-methylpropionate transaminase / 5-aminovalerate transaminase: gabT1 (CLPA_c11830), puuE (CLPA_c39030).
Glycine <=> L-Serine. 5,10-Methylenetetrahydrofolate + Glycine + H2O <=> Tetrahydrofolate + L-Serine (R00945, EC 2.1.2.1). Catalysed by glycine hydroxymethyltransferase: glyA (CLPA_c22130).
Hydroxypyruvate <=> D-Glycerate. D-Glycerate + NAD+ <=> Hydroxypyruvate + NADH + H+ (R01388, EC 1.1.1.81). Catalysed by glyoxylate/hydroxypyruvate/2-ketogluconate reductase: CLPA_c38400.
D-Glycerate <=> 2-Phospho-D-glycerate. D-Glycerate + ATP <=> 2-Phospho-D-glycerate + ADP (R08572, EC 2.7.1.165). Catalysed by glycerate 2-kinase: glxK (CLPA_c29620).
2-Phospho-D-glycerate <=> Phosphoenolpyruvate. 2-Phospho-D-glycerate <=> Phosphoenolpyruvate + H2O (R00658, EC 4.2.1.11). Catalysed by enolase 1/2/3: eno (CLPA_c28160).
(3S)-3-Hydroxyadipyl-CoA <=> 3-Oxoadipyl-CoA. (3S)-3-Hydroxyadipyl-CoA + NAD+ <=> 3-Oxoadipyl-CoA + NADH + H+ (R06941, EC 1.1.1.157). Catalysed by 3-hydroxybutyryl-CoA dehydrogenase: hbd1 (CLPA_c11840), hbd2 (CLPA_c28590).
CO2 <=> CO. CO + H2O + 2 Oxidized ferredoxin <=> CO2 + 2 Reduced ferredoxin + 2 H+ (R07157, EC 1.2.7.4). Catalysed by anaerobic carbon-monoxide dehydrogenase iron sulfur subunit: cooF (CLPA_c34380); anaerobic carbon-monoxide dehydrogenase catalytic subunit: cooS (CLPA_c05080), cooS1 (CLPA_c34390).
CO2 <=> Formate. CO2 + Hydrogen <=> Formate (R12754, EC 1.17.98.5). Catalysed by formate dehydrogenase (hydrogenase) / hydrogen-dependent carbon dioxide reductase: fdhF (CLPA_c10260).
Formate + Tetrahydrofolate <=> 10-Formyltetrahydrofolate. Tetrahydrofolate + Formate + ATP <=> ADP + Orthophosphate + 10-Formyltetrahydrofolate (R00943, EC 6.3.4.3). Catalysed by formate--tetrahydrofolate ligase: fhs (CLPA_c37250).
10-Formyltetrahydrofolate <=> 5,10-Methenyltetrahydrofolate. 5,10-Methenyltetrahydrofolate + H2O <=> 10-Formyltetrahydrofolate + H+ (R01655, EC 3.5.4.9). Catalysed by methylenetetrahydrofolate dehydrogenase (NADP+) / methenyltetrahydrofolate cyclohydrolase: folD (CLPA_c19070).
5,10-Methenyltetrahydrofolate <=> 5,10-Methylenetetrahydrofolate. 5,10-Methylenetetrahydrofolate + NADP+ <=> 5,10-Methenyltetrahydrofolate + NADPH (R01220, EC 1.5.1.5). Catalysed by methylenetetrahydrofolate dehydrogenase (NADP+) / methenyltetrahydrofolate cyclohydrolase: folD.
(2R)-O-Phospho-3-sulfolactate <=> (2R)-3-Sulfolactate. (2R)-O-Phospho-3-sulfolactate + H2O <=> (2R)-3-Sulfolactate + Orthophosphate (R05789, EC 3.1.3.71). Catalysed by 2-phosphosulfolactate phosphatase: comB (CLPA_c37880).
(2R)-3-Sulfolactate <=> 3-Sulfopyruvate. (2R)-3-Sulfolactate + NAD+ <=> 3-Sulfopyruvate + NADH + H+ (R07136, EC 1.1.1.337). Catalysed by L-2-hydroxycarboxylate dehydrogenase (NAD+): mdh (CLPA_c31190).
D-Galactonate <=> 2-Dehydro-3-deoxy-D-galactonate. D-Galactonate <=> 2-Dehydro-3-deoxy-D-galactonate + H2O (R03033, EC 4.2.1.6). Catalysed by galactonate dehydratase: dgoD (CLPA_c05990).
L-Aspartate <=> 4-Phospho-L-aspartate. ATP + L-Aspartate <=> ADP + 4-Phospho-L-aspartate (R00480, EC 2.7.2.4). Catalysed by aspartate kinase: CLPA_c01040, lysC (CLPA_c12320), dapG (CLPA_c32920).
4-Phospho-L-aspartate <=> L-Aspartate 4-semialdehyde. L-Aspartate 4-semialdehyde + Orthophosphate + NADP+ <=> 4-Phospho-L-aspartate + NADPH + H+ (R02291, EC 1.2.1.11). Catalysed by aspartate-semialdehyde dehydrogenase: asd (CLPA_c39050).
D-Fructose 6-phosphate <=> D-Fructose 1,6-bisphosphate. ATP + D-Fructose 6-phosphate <=> ADP + D-Fructose 1,6-bisphosphate (R00756, EC 2.7.1.11). Catalysed by 6-phosphofructokinase 1: pfkA1 (CLPA_c27660).
Adenylyl sulfate <=> Sulfite. AMP + Sulfite + FAD <=> Adenylyl sulfate + FADH2 (R08553, EC 1.8.99.2). Catalysed by adenylylsulfate reductase, subunit A: CLPA_c35260; adenylylsulfate reductase, subunit B: CLPA_c35250.
Nitrite <=> Ammonia. Ammonia + 2 H2O + 6 Oxidized ferredoxin <=> Nitrite + 6 Reduced ferredoxin + 6 H+ (R00790, EC 1.7.7.1). Catalysed by ferredoxin-nitrite reductase: sir1 (CLPA_c03220).
Acetaldehyde <=> Acetate. Acetaldehyde + NAD+ + H2O <=> Acetate + NADH + H+ (R00710, EC 1.2.1.3). Catalysed by aldehyde dehydrogenase (NAD+): aldA (CLPA_c23760).
Acetylene <=> Ethylene. Acetylene + Reduced ferredoxin + 2 H+ + ATP + H2O <=> Ethylene + Oxidized ferredoxin + ADP + Orthophosphate (R05496, EC 1.18.6.1). Catalysed by nitrogenase delta subunit: anfG (CLPA_c38170); nitrogenase molybdenum-iron protein alpha chain: nifD1 (CLPA_c02970), nifE1 (CLPA_c10420), nifE2 (CLPA_c10440), nifD2 (CLPA_c14360), nifD3 (CLPA_c15220), nifE6 (CLPA_c19390), nifE7 (CLPA_c21960), nifD8 (CLPA_c23850), nifD5 (CLPA_c33480), nifD4 (CLPA_c33540), nifE8 (CLPA_c33640), nifE9 (CLPA_c33680), nifD6 (CLPA_c33890), anfD (CLPA_c38180), nifD7 (CLPA_c38960); nitrogenase iron protein NifH: nifH1 (CLPA_c11150), nifH2 (CLPA_c14250), nifH3 (CLPA_c14340), nifH4 (CLPA_c14350), nifH5 (CLPA_c33550), nifH6 (CLPA_c38200); nitrogenase molybdenum-iron protein beta chain: anfK1 (CLPA_c02980), CLPA_c10430, nifK5 (CLPA_c10450), nifK1 (CLPA_c14370), CLPA_c15230, nifK2 (CLPA_c19400), CLPA_c21950, CLPA_c22050, CLPA_c23840, nifK4 (CLPA_c33530), CLPA_c33630, CLPA_c33670, CLPA_c33880, anfK2 (CLPA_c38160), CLPA_c38950.
Glycolate <=> Glyoxylate. Glycolate + NADP+ <=> Glyoxylate + NADPH + H+ (R00465, EC 1.1.1.79). Catalysed by glyoxylate/hydroxypyruvate/2-ketogluconate reductase: CLPA_c38400.
Pyruvate <=> Phosphoenolpyruvate. ATP + Pyruvate <=> ADP + Phosphoenolpyruvate (R00200, EC 2.7.1.40). Catalysed by pyruvate kinase: pyk (CLPA_c27650).
Pyruvate <=> Acetyl-CoA. Pyruvate + CoA + NAD+ <=> Acetyl-CoA + CO2 + NADH + H+ (R00209, EC 1.2.1.104). Catalysed by dihydrolipoyl dehydrogenase: lpd (CLPA_c19680); pyruvate dehydrogenase E2 component (dihydrolipoyllysine-residue acetyltransferase): pdhC (CLPA_c19670).
Pyruvate <=> Acetyl-CoA. Acetyl-CoA + Formate <=> CoA + Pyruvate (R00212, EC 2.3.1.54). Catalysed by formate C-acetyltransferase: pfl (CLPA_c00930).
(S)-3-Hydroxybutanoyl-CoA <=> Acetoacetyl-CoA. (S)-3-Hydroxybutanoyl-CoA + NADP+ <=> Acetoacetyl-CoA + NADPH + H+ (R01976, EC 1.1.1.157). Catalysed by 3-hydroxybutyryl-CoA dehydrogenase: hbd1, hbd2.
L-Glutamate <=> L-Glutamine. 2 L-Glutamate + NADP+ <=> L-Glutamine + 2-Oxoglutarate + NADPH + H+ (R00114, EC 1.4.1.13). Catalysed by glutamate synthase (NADPH) large chain: gltB; glutamate synthase (NADPH) small chain: gltD, sudA.
